A KEGG organism pathway
Organism: Burkholderia thailandensis USAMRU Malaysia #20 (Prokaryotes > Bacteria > Betaproteobacteria > Burkholderia)
The steps and any description are KEGG's general ones. This genome's genes are matched to them by orthology.
Only part of this genome's gene assignments is listed here. (part 1 of 3)

## Reaction sequence 1
Step 1: Pyruvate <=> (S)-2-Acetolactate. (S)-2-Acetolactate + CO2 <=> 2 Pyruvate (R00226, EC 2.2.1.6). Catalysed by acetolactate synthase I/II/III large subunit: ilvB (BTRA_2958), BTRA_4180, BTRA_4663, BTRA_5547, BTRA_631; acetolactate synthase I/III small subunit: ilvN (BTRA_2957).
Step 2: (S)-2-Acetolactate <=> 3-Hydroxy-3-methyl-2-oxobutanoic acid (R05071, EC 1.1.1.86). Catalysed by ketol-acid reductoisomerase: ilvC (BTRA_2956), BTRA_4766.
Step 3: 3-Hydroxy-3-methyl-2-oxobutanoic acid <=> (R)-2,3-Dihydroxy-3-methylbutanoate. (R)-2,3-Dihydroxy-3-methylbutanoate + NADP+ <=> 3-Hydroxy-3-methyl-2-oxobutanoic acid + NADPH + H+ (R04440, EC 1.1.1.86). Catalysed by ketol-acid reductoisomerase: ilvC, BTRA_4766.
* Alternative to steps 2-3: (S)-2-Acetolactate => (R)-2,3-Dihydroxy-3-methylbutanoate. (R)-2,3-Dihydroxy-3-methylbutanoate + NADP+ <=> (S)-2-Acetolactate + NADPH + H+ (R04439, EC 1.1.1.86). Catalysed by ketol-acid reductoisomerase: ilvC, BTRA_4766.
Step 4: (R)-2,3-Dihydroxy-3-methylbutanoate <=> 3-Methyl-2-oxobutanoic acid. (R)-2,3-Dihydroxy-3-methylbutanoate <=> 3-Methyl-2-oxobutanoic acid + H2O (R04441, EC 4.2.1.9). Catalysed by dihydroxy-acid dehydratase: ilvD (BTRA_3190).
Step 5: 3-Methyl-2-oxobutanoic acid <=> L-Valine. L-Valine + 2-Oxoglutarate <=> 3-Methyl-2-oxobutanoic acid + L-Glutamate (R01214, EC 2.6.1.42). Catalysed by branched-chain amino acid aminotransferase: ilvE (BTRA_3356), ilvE (BTRA_5623).
Step 6: New starting compound: 2-Oxobutanoate <=> (S)-2-Aceto-2-hydroxybutanoate. Pyruvate + 2-Oxobutanoate <=> (S)-2-Aceto-2-hydroxybutanoate + CO2 (R08648, EC 2.2.1.6). Catalysed by acetolactate synthase I/II/III large subunit: ilvB, BTRA_4180, BTRA_4663, BTRA_5547, BTRA_631; acetolactate synthase I/III small subunit: ilvN.
Step 7: (S)-2-Aceto-2-hydroxybutanoate <=> (R)-3-Hydroxy-3-methyl-2-oxopentanoate (R05069, EC 1.1.1.86). Catalysed by ketol-acid reductoisomerase: ilvC, BTRA_4766.
Step 8: (R)-3-Hydroxy-3-methyl-2-oxopentanoate <=> (R)-2,3-Dihydroxy-3-methylpentanoate. (R)-2,3-Dihydroxy-3-methylpentanoate + NADP+ <=> (R)-3-Hydroxy-3-methyl-2-oxopentanoate + NADPH + H+ (R05068, EC 1.1.1.86). Catalysed by ketol-acid reductoisomerase: ilvC, BTRA_4766.
Step 9: (R)-2,3-Dihydroxy-3-methylpentanoate <=> (S)-3-Methyl-2-oxopentanoic acid. (R)-2,3-Dihydroxy-3-methylpentanoate <=> (S)-3-Methyl-2-oxopentanoic acid + H2O (R05070, EC 4.2.1.9). Catalysed by dihydroxy-acid dehydratase: ilvD.
Step 10: (S)-3-Methyl-2-oxopentanoic acid <=> L-Isoleucine. L-Isoleucine + 2-Oxoglutarate <=> (S)-3-Methyl-2-oxopentanoic acid + L-Glutamate (R02199, EC 2.6.1.42). Catalysed by branched-chain amino acid aminotransferase: ilvE.

## Reaction sequence 2
Step 1: 5-Phospho-alpha-D-ribose 1-diphosphate <=> 1-(5-Phospho-D-ribosyl)-ATP. 1-(5-Phospho-D-ribosyl)-ATP + Diphosphate <=> ATP + 5-Phospho-alpha-D-ribose 1-diphosphate (R01071, EC 2.4.2.17). Catalysed by ATP phosphoribosyltransferase: hisG (BTRA_890); ATP phosphoribosyltransferase regulatory subunit: hisZ (BTRA_2202).
Step 2: 1-(5-Phospho-D-ribosyl)-ATP <=> Phosphoribosyl-AMP. 1-(5-Phospho-D-ribosyl)-ATP + H2O <=> Phosphoribosyl-AMP + Diphosphate (R04035, EC 3.6.1.31). Catalysed by phosphoribosyl-ATP pyrophosphohydrolase: hisE (BTRA_899).
Step 3: Phosphoribosyl-AMP <=> 5-(5-Phospho-D-ribosylaminoformimino)-1-(5-phosphoribosyl)-imidazole-4-carboxamide. Phosphoribosyl-AMP + H2O <=> 5-(5-Phospho-D-ribosylaminoformimino)-1-(5-phosphoribosyl)-imidazole-4-carboxamide (R04037, EC 3.5.4.19). Catalysed by phosphoribosyl-AMP cyclohydrolase: BTRA_898.
Step 4: 5-(5-Phospho-D-ribosylaminoformimino)-1-(5-phosphoribosyl)-imidazole-4-carboxamide <=> N-(5'-Phospho-D-1'-ribulosylformimino)-5-amino-1-(5''-phospho-D-ribosyl)-4-imidazolecarboxamide (R04640, EC 5.3.1.16). Catalysed by phosphoribosylformimino-5-aminoimidazole carboxamide ribotide isomerase: hisA (BTRA_896).
Step 5: N-(5'-Phospho-D-1'-ribulosylformimino)-5-amino-1-(5''-phospho-D-ribosyl)-4-imidazolecarboxamide <=> D-erythro-1-(Imidazol-4-yl)glycerol 3-phosphate. N-(5'-Phospho-D-1'-ribulosylformimino)-5-amino-1-(5''-phospho-D-ribosyl)-4-imidazolecarboxamide + L-Glutamine <=> D-erythro-1-(Imidazol-4-yl)glycerol 3-phosphate + 1-(5'-Phosphoribosyl)-5-amino-4-imidazolecarboxamide + L-Glutamate (R04558, EC 4.3.2.10). Catalysed by imidazole glycerol-phosphate synthase subunit HisF: hisF (BTRA_897); imidazole glycerol-phosphate synthase subunit HisH: hisH (BTRA_895).
Step 6: D-erythro-1-(Imidazol-4-yl)glycerol 3-phosphate <=> 3-(Imidazol-4-yl)-2-oxopropyl phosphate. D-erythro-1-(Imidazol-4-yl)glycerol 3-phosphate <=> 3-(Imidazol-4-yl)-2-oxopropyl phosphate + H2O (R03457, EC 4.2.1.19). Catalysed by imidazoleglycerol-phosphate dehydratase: BTRA_893.
Step 7: 3-(Imidazol-4-yl)-2-oxopropyl phosphate <=> L-Histidinol phosphate. L-Histidinol phosphate + 2-Oxoglutarate <=> 3-(Imidazol-4-yl)-2-oxopropyl phosphate + L-Glutamate (R03243, EC 2.6.1.9). Catalysed by histidinol-phosphate aminotransferase: hisC (BTRA_108), hisC (BTRA_892).
Step 8: L-Histidinol phosphate <=> L-Histidinol. L-Histidinol phosphate + H2O <=> L-Histidinol + Orthophosphate (R03013, EC 3.1.3.15). Catalysed by histidinol-phosphatase: BTRA_1214.
Step 9: L-Histidinol <=> L-Histidinal. L-Histidinol + NAD+ <=> L-Histidinal + NADH + H+ (R03012, EC 1.1.1.23). Catalysed by histidinol dehydrogenase: hisD (BTRA_891).
Step 10: L-Histidinal <=> L-Histidine. L-Histidinal + H2O + NAD+ <=> L-Histidine + NADH + H+ (R01163, EC 1.1.1.23). Catalysed by histidinol dehydrogenase: hisD.

## Reaction sequence 3 (genes listed for only part of it)
Step 1: L-Glutamate <=> L-Glutamyl-tRNA(Glu). tRNA(Glu) + L-Glutamate + ATP <=> L-Glutamyl-tRNA(Glu) + Diphosphate + AMP (R05578, EC 6.1.1.17). Catalysed by glutamyl-tRNA synthetase: gltX (BTRA_1948).
Step 2: L-Glutamyl-tRNA(Glu) <=> (S)-4-Amino-5-oxopentanoate. L-Glutamyl-tRNA(Glu) + NADPH + H+ <=> (S)-4-Amino-5-oxopentanoate + tRNA(Glu) + NADP+ (R04109, EC 1.2.1.70). Catalysed by glutamyl-tRNA reductase: hemA (BTRA_968).
Step 3: (S)-4-Amino-5-oxopentanoate <=> 5-Aminolevulinate. 5-Aminolevulinate <=> (S)-4-Amino-5-oxopentanoate (R02272, EC 5.4.3.8). Catalysed by glutamate-1-semialdehyde 2,1-aminomutase: hemL (BTRA_1442), BTRA_4930.
Step 4: 5-Aminolevulinate <=> Porphobilinogen. 2 5-Aminolevulinate <=> Porphobilinogen + 2 H2O (R00036, EC 4.2.1.24). Catalysed by porphobilinogen synthase: BTRA_846.
Step 5: Porphobilinogen <=> Hydroxymethylbilane. 4 Porphobilinogen + H2O <=> Hydroxymethylbilane + 4 Ammonia (R00084, EC 2.5.1.61). Catalysed by hydroxymethylbilane synthase: hemC (BTRA_3146).
Step 6: Hydroxymethylbilane <=> Uroporphyrinogen III. Hydroxymethylbilane <=> Uroporphyrinogen III + H2O (R03165, EC 4.2.1.75). Catalysed by uroporphyrinogen III methyltransferase / synthase: BTRA_3145.
Step 7: Uroporphyrinogen III <=> Coproporphyrinogen III. Uroporphyrinogen III <=> Coproporphyrinogen III + 4 CO2 (R03197, EC 4.1.1.37). Catalysed by uroporphyrinogen decarboxylase: hemE (BTRA_583).
Step 8: Coproporphyrinogen III <=> Protoporphyrinogen IX. Coproporphyrinogen III + Oxygen <=> Protoporphyrinogen IX + 2 CO2 + 2 H2O (R03220, EC 1.3.3.3). Catalysed by coproporphyrinogen III oxidase: BTRA_2992. Alternatively: Coproporphyrinogen III + 2 S-Adenosyl-L-methionine <=> Protoporphyrinogen IX + 2 CO2 + 2 L-Methionine + 2 5'-Deoxyadenosine (R06895, EC 1.3.98.3). Catalysed by oxygen-independent coproporphyrinogen III oxidase: hemN (BTRA_1391), hemN (BTRA_1717).
Step 9: Protoporphyrinogen IX => Protoporphyrin. Reaction R03222 or R09489 or R12605.
Step 10: Protoporphyrin <=> Heme. Protoporphyrin + Fe2+ <=> Heme + 2 H+ (R00310, EC 4.98.1.1). Catalysed by protoporphyrin/coproporphyrin ferrochelatase: hemH (BTRA_1203).

## Reaction sequence 4
Step 1: Chorismate <=> 4-Hydroxybenzoate. 4-Hydroxybenzoate + Pyruvate <=> Chorismate (R01302, EC 4.1.3.40). Catalysed by chorismate lyase: BTRA_3050.
Step 2: 4-Hydroxybenzoate + all-trans-Polyprenyl diphosphate <=> 4-Hydroxy-3-polyprenylbenzoate. all-trans-Polyprenyl diphosphate + 4-Hydroxybenzoate <=> 4-Hydroxy-3-polyprenylbenzoate + Diphosphate (R05000, EC 2.5.1.39). Catalysed by 4-hydroxybenzoate polyprenyltransferase: ubiA (BTRA_1186).
Step 3: 4-Hydroxy-3-polyprenylbenzoate <=> 2-Polyprenylphenol. 2-Polyprenylphenol + CO2 <=> 4-Hydroxy-3-polyprenylbenzoate (R04985, EC 4.1.1.98). Catalysed by 4-hydroxy-3-polyprenylbenzoate decarboxylase: ubiD (BTRA_1427); flavin prenyltransferase: BTRA_964.
Step 4: 2-Polyprenylphenol <=> 2-Polyprenyl-6-hydroxyphenol. 2-Polyprenylphenol + NADPH + H+ + Oxygen <=> 2-Polyprenyl-6-hydroxyphenol + NADP+ + H2O (R08768, EC 1.14.13.240). Catalysed by 2-polyprenylphenol 6-hydroxylase: BTRA_980.
Step 5: 2-Polyprenyl-6-hydroxyphenol <=> 2-Polyprenyl-6-methoxyphenol. 2-Polyprenyl-6-hydroxyphenol + S-Adenosyl-L-methionine <=> 2-Polyprenyl-6-methoxyphenol + S-Adenosyl-L-homocysteine (R08769, EC 2.1.1.222). Catalysed by 2-polyprenyl-6-hydroxyphenyl methylase / 3-demethylubiquinone-9 3-methyltransferase: ubiG (BTRA_1548).
Step 6: 2-Polyprenyl-6-methoxyphenol <=> 2-Methoxy-6-all-trans-polyprenyl-1,4-benzoquinol. 2-Polyprenyl-6-methoxyphenol + Oxygen <=> 2-Methoxy-6-all-trans-polyprenyl-1,4-benzoquinol + H2O (R12658, EC 1.14.13.-). Catalysed by 2-octaprenyl-6-methoxyphenol hydroxylase: BTRA_1153.
Step 7: 2-Methoxy-6-all-trans-polyprenyl-1,4-benzoquinol <=> 5-Methoxy-2-methyl-3-(all-trans-polyprenyl)benzene-1,4-diol. S-Adenosyl-L-methionine + 2-Methoxy-6-all-trans-polyprenyl-1,4-benzoquinol <=> S-Adenosyl-L-homocysteine + 5-Methoxy-2-methyl-3-(all-trans-polyprenyl)benzene-1,4-diol (R09737, EC 2.1.1.201). Catalysed by demethylmenaquinone methyltransferase / 2-methoxy-6-polyprenyl-1,4-benzoquinol methylase: BTRA_24.
Step 8: 5-Methoxy-2-methyl-3-(all-trans-polyprenyl)benzene-1,4-diol <=> 3-Demethylubiquinol. 5-Methoxy-2-methyl-3-(all-trans-polyprenyl)benzene-1,4-diol + Reduced acceptor + Oxygen <=> 3-Demethylubiquinol + Acceptor + H2O (R12067, EC 1.14.99.60). Catalysed by 3-demethoxyubiquinol 3-hydroxylase: BTRA_1011.
Step 9: 3-Demethylubiquinol <=> Ubiquinol. S-Adenosyl-L-methionine + 3-Demethylubiquinol <=> S-Adenosyl-L-homocysteine + Ubiquinol (R12657, EC 2.1.1.64). Catalysed by 2-polyprenyl-6-hydroxyphenyl methylase / 3-demethylubiquinone-9 3-methyltransferase: ubiG.

## Reaction sequence 5
Step 1: Chorismate <=> 4-Hydroxybenzoate. Reaction R01302 (BTRA_3050), as in step 1 of reaction sequence 4.
Step 2: 4-Hydroxybenzoate + all-trans-Polyprenyl diphosphate <=> 4-Hydroxy-3-polyprenylbenzoate. Reaction R05000 (ubiA), as in step 2 of reaction sequence 4.
Step 3: 4-Hydroxy-3-polyprenylbenzoate <=> 2-Polyprenylphenol. Reaction R04985 (ubiD, BTRA_964), as in step 3 of reaction sequence 4.
Step 4: 2-Polyprenylphenol <=> 2-Polyprenyl-6-hydroxyphenol. 2-Polyprenylphenol + Prephenate + Acceptor <=> 2-Polyprenyl-6-hydroxyphenol + Phenylpyruvate + CO2 + Reduced acceptor (R13439, EC 1.97.1.15). Catalysed by 2-(all-trans-polyprenyl)phenol 6-hydroxylase (prephenate) UbiU: BTRA_1721; 2-(all-trans-polyprenyl)phenol 6-hydroxylase (prephenate) UbiV: BTRA_1722.
Step 5: 2-Polyprenyl-6-hydroxyphenol <=> 2-Polyprenyl-6-methoxyphenol. Reaction R08769 (ubiG), as in step 5 of reaction sequence 4.
Step 6: 2-Polyprenyl-6-methoxyphenol <=> 2-Methoxy-6-all-trans-polyprenyl-1,4-benzoquinol. 2-Polyprenyl-6-methoxyphenol + Prephenate + Acceptor <=> 2-Methoxy-6-all-trans-polyprenyl-1,4-benzoquinol + Phenylpyruvate + CO2 + Reduced acceptor (R13440, EC 1.97.1.15). Catalysed by 2-(all-trans-polyprenyl)phenol 6-hydroxylase (prephenate) UbiU: BTRA_1721; 2-(all-trans-polyprenyl)phenol 6-hydroxylase (prephenate) UbiV: BTRA_1722.
Step 7: 2-Methoxy-6-all-trans-polyprenyl-1,4-benzoquinol <=> 5-Methoxy-2-methyl-3-(all-trans-polyprenyl)benzene-1,4-diol. Reaction R09737 (BTRA_24), as in step 7 of reaction sequence 4.
Step 8: 5-Methoxy-2-methyl-3-(all-trans-polyprenyl)benzene-1,4-diol <=> 3-Demethylubiquinol. 5-Methoxy-2-methyl-3-(all-trans-polyprenyl)benzene-1,4-diol + Prephenate + Acceptor <=> 3-Demethylubiquinol + Phenylpyruvate + CO2 + Reduced acceptor (R13441, EC 1.97.1.15). Catalysed by 2-(all-trans-polyprenyl)phenol 6-hydroxylase (prephenate) UbiU: BTRA_1721; 2-(all-trans-polyprenyl)phenol 6-hydroxylase (prephenate) UbiV: BTRA_1722.
Step 9: 3-Demethylubiquinol <=> Ubiquinol. Reaction R12657 (ubiG), as in step 9 of reaction sequence 4.

## Reaction sequence 6
Step 1: Phosphoenolpyruvate + D-Erythrose 4-phosphate <=> 2-Dehydro-3-deoxy-D-arabino-heptonate 7-phosphate. Phosphoenolpyruvate + D-Erythrose 4-phosphate + H2O <=> 2-Dehydro-3-deoxy-D-arabino-heptonate 7-phosphate + Orthophosphate (R01826, EC 2.5.1.54). Catalysed by 3-deoxy-7-phosphoheptulonate synthase: BTRA_1195, BTRA_4505.
Step 2: 2-Dehydro-3-deoxy-D-arabino-heptonate 7-phosphate <=> 3-Dehydroquinate. 2-Dehydro-3-deoxy-D-arabino-heptonate 7-phosphate <=> 3-Dehydroquinate + Orthophosphate (R03083, EC 4.2.3.4). Catalysed by 3-dehydroquinate synthase: aroB (BTRA_862).
Step 3: 3-Dehydroquinate <=> 3-Dehydroshikimate. 3-Dehydroquinate <=> 3-Dehydroshikimate + H2O (R03084, EC 4.2.1.10). Catalysed by 3-dehydroquinate dehydratase II: aroQ (BTRA_1068), aroQ (BTRA_4729).
Step 4: 3-Dehydroshikimate <=> Shikimate. Shikimate + NADP+ <=> 3-Dehydroshikimate + NADPH + H+ (R02413, EC 1.1.1.25). Catalysed by shikimate dehydrogenase: aroE (BTRA_1074).
Step 5: Shikimate <=> Shikimate 3-phosphate. ATP + Shikimate <=> ADP + Shikimate 3-phosphate (R02412, EC 2.7.1.71). Catalysed by shikimate kinase: BTRA_861.
Step 6: Shikimate 3-phosphate <=> 5-O-(1-Carboxyvinyl)-3-phosphoshikimate. Phosphoenolpyruvate + Shikimate 3-phosphate <=> Orthophosphate + 5-O-(1-Carboxyvinyl)-3-phosphoshikimate (R03460, EC 2.5.1.19). Catalysed by 3-phosphoshikimate 1-carboxyvinyltransferase: aroA (BTRA_1554).
Step 7: 5-O-(1-Carboxyvinyl)-3-phosphoshikimate <=> Chorismate. 5-O-(1-Carboxyvinyl)-3-phosphoshikimate <=> Chorismate + Orthophosphate (R01714, EC 4.2.3.5). Catalysed by chorismate synthase: aroC (BTRA_2563).

## Reaction sequence 7
Step 1: Chorismate <=> Anthranilate. Chorismate + Ammonia <=> Anthranilate + Pyruvate + H2O (R00985, EC 4.1.3.27). Catalysed by anthranilate synthase component I: trpE (BTRA_989); anthranilate synthase component II: BTRA_988. Alternatively: Chorismate + L-Glutamine <=> Anthranilate + Pyruvate + L-Glutamate (R00986, EC 4.1.3.27). Catalysed by anthranilate synthase component I: trpE; anthranilate synthase component II: BTRA_988.
Step 2: Anthranilate <=> N-(5-Phospho-D-ribosyl)anthranilate. N-(5-Phospho-D-ribosyl)anthranilate + Diphosphate <=> Anthranilate + 5-Phospho-alpha-D-ribose 1-diphosphate (R01073, EC 2.4.2.18). Catalysed by anthranilate phosphoribosyltransferase: trpD (BTRA_987).
Step 3: N-(5-Phospho-D-ribosyl)anthranilate <=> 1-(2-Carboxyphenylamino)-1-deoxy-D-ribulose 5-phosphate (R03509, EC 5.3.1.24). Catalysed by phosphoribosylanthranilate isomerase: BTRA_5732.
Step 4: 1-(2-Carboxyphenylamino)-1-deoxy-D-ribulose 5-phosphate <=> Indoleglycerol phosphate. 1-(2-Carboxyphenylamino)-1-deoxy-D-ribulose 5-phosphate <=> Indoleglycerol phosphate + CO2 + H2O (R03508, EC 4.1.1.48). Catalysed by indole-3-glycerol phosphate synthase: BTRA_986.
Step 5: Indoleglycerol phosphate <=> L-Tryptophan. L-Serine + Indoleglycerol phosphate <=> L-Tryptophan + D-Glyceraldehyde 3-phosphate + H2O (R02722, EC 4.2.1.20). Catalysed by tryptophan synthase alpha chain: trpA (BTRA_3469); tryptophan synthase beta chain: trpB (BTRA_5733).

## Reaction sequence 8
Step 1: Acetyl-CoA + Oxaloacetate <=> Citrate. Citrate + CoA <=> Acetyl-CoA + H2O + Oxaloacetate (R00351, EC 2.3.3.1, 2.3.3.5). Catalysed by citrate synthase: BTRA_3263, gltA (BTRA_5719); 2-methylcitrate synthase: BTRA_4865.
Step 2: Citrate <=> cis-Aconitate. Citrate <=> cis-Aconitate + H2O (R01325, EC 4.2.1.3). Catalysed by aconitate hydratase A / 2-methylisocitrate dehydratase: acnA (BTRA_5708).
Step 3: cis-Aconitate <=> Isocitrate. Isocitrate <=> cis-Aconitate + H2O (R01900, EC 4.2.1.3). Catalysed by aconitate hydratase A / 2-methylisocitrate dehydratase: acnA.
Step 4: Isocitrate <=> Glyoxylate. Isocitrate <=> Succinate + Glyoxylate (R00479, EC 4.1.3.1). Catalysed by isocitrate/methylisocitrate lyase: aceA (BTRA_1963).
Step 5: Acetyl-CoA + Glyoxylate <=> (S)-Malate. (S)-Malate + CoA <=> Acetyl-CoA + H2O + Glyoxylate (R00472, EC 2.3.3.9). Catalysed by malate synthase: aceB (BTRA_1958), glcB (BTRA_4732).
Step 6: (S)-Malate <=> Oxaloacetate. (S)-Malate + NAD+ <=> Oxaloacetate + NADH + H+ (R00342, EC 1.1.1.37). Catalysed by malate dehydrogenase: mdh (BTRA_4065), mdh (BTRA_5712).

## Reaction sequence 9
Step 1: L-Aspartate <=> 4-Phospho-L-aspartate. ATP + L-Aspartate <=> ADP + 4-Phospho-L-aspartate (R00480, EC 2.7.2.4). Catalysed by aspartate kinase: BTRA_1909.
Step 2: 4-Phospho-L-aspartate <=> L-Aspartate 4-semialdehyde. L-Aspartate 4-semialdehyde + Orthophosphate + NADP+ <=> 4-Phospho-L-aspartate + NADPH + H+ (R02291, EC 1.2.1.11). Catalysed by aspartate-semialdehyde dehydrogenase: asd (BTRA_5729).
Step 3: L-Aspartate 4-semialdehyde <=> L-Homoserine. L-Homoserine + NAD+ <=> L-Aspartate 4-semialdehyde + NADH + H+ (R01773, EC 1.1.1.3). Catalysed by homoserine dehydrogenase: BTRA_2157. Alternatively: L-Homoserine + NADP+ <=> L-Aspartate 4-semialdehyde + NADPH + H+ (R01775, EC 1.1.1.3). Catalysed by homoserine dehydrogenase: BTRA_2157.
Step 4: L-Homoserine <=> O-Phospho-L-homoserine. ATP + L-Homoserine <=> ADP + O-Phospho-L-homoserine (R01771, EC 2.7.1.39). Catalysed by homoserine kinase type II: thrB (BTRA_5657).
Step 5: O-Phospho-L-homoserine <=> L-Threonine. O-Phospho-L-homoserine + H2O <=> L-Threonine + Orthophosphate (R01466, EC 4.2.3.1). Catalysed by threonine synthase: thrC (BTRA_2158).

## Reaction sequence 10
Step 1: L-Valine <=> 3-Methyl-2-oxobutanoic acid. Reaction R01214 (ilvE), as in step 5 of reaction sequence 1.
Step 2: 3-Methyl-2-oxobutanoic acid <=> 2-Dehydropantoate. 5,10-Methylenetetrahydrofolate + 3-Methyl-2-oxobutanoic acid + H2O <=> Tetrahydrofolate + 2-Dehydropantoate (R01226, EC 2.1.2.11). Catalysed by 3-methyl-2-oxobutanoate hydroxymethyltransferase: panB (BTRA_1210).
Step 3: 2-Dehydropantoate <=> (R)-Pantoate. (R)-Pantoate + NADP+ <=> 2-Dehydropantoate + NADPH + H+ (R02472, EC 1.1.1.169). Catalysed by 2-dehydropantoate 2-reductase: BTRA_2077, BTRA_3267, BTRA_3309.
Step 4: New starting compound: L-Aspartate <=> beta-Alanine. L-Aspartate <=> beta-Alanine + CO2 (R00489, EC 4.1.1.11). Catalysed by aspartate 1-decarboxylase: panD (BTRA_3170).
Step 5: (R)-Pantoate + beta-Alanine <=> Pantothenate. ATP + (R)-Pantoate + beta-Alanine <=> AMP + Diphosphate + Pantothenate (R02473, EC 6.3.2.1). Catalysed by pantoate--beta-alanine ligase: panC (BTRA_3169).

## Reaction sequence 11
Step 1: 3-Methyl-2-oxobutanoic acid + Acetyl-CoA <=> alpha-Isopropylmalate. alpha-Isopropylmalate + CoA <=> Acetyl-CoA + 3-Methyl-2-oxobutanoic acid + H2O (R01213, EC 2.3.3.13). Catalysed by 2-isopropylmalate synthase: leuA (BTRA_119), leuA (BTRA_2953).
Step 2: alpha-Isopropylmalate <=> (2R,3S)-3-Isopropylmalate. alpha-Isopropylmalate <=> 2-Isopropylmaleate + H2O (R03968, EC 4.2.1.33). Catalysed by 3-isopropylmalate/(R)-2-methylmalate dehydratase large subunit: leuC (BTRA_5725); 3-isopropylmalate/(R)-2-methylmalate dehydratase small subunit: leuD (BTRA_5727). Then: (2R,3S)-3-Isopropylmalate <=> 2-Isopropylmaleate + H2O (R04001, EC 4.2.1.33). Catalysed by 3-isopropylmalate/(R)-2-methylmalate dehydratase large subunit: leuC; 3-isopropylmalate/(R)-2-methylmalate dehydratase small subunit: leuD.
Step 3: (2R,3S)-3-Isopropylmalate => 4-Methyl-2-oxopentanoate. (2R,3S)-3-Isopropylmalate + NAD+ <=> (2S)-2-Isopropyl-3-oxosuccinate + NADH + H+ (R04426, EC 1.1.1.85). Catalysed by 3-isopropylmalate dehydrogenase: leuB (BTRA_5728). Then: 4-Methyl-2-oxopentanoate + CO2 <=> (2S)-2-Isopropyl-3-oxosuccinate (R01652). Non-enzymatic.

## Reaction sequence 12
Step 1: D-Glucose 1-phosphate <=> dTDP-glucose. dTTP + D-Glucose 1-phosphate <=> Diphosphate + dTDP-glucose (R02328, EC 2.7.7.24). Catalysed by glucose-1-phosphate thymidylyltransferase: rfbA (BTRA_1352).
Step 2: dTDP-glucose <=> dTDP-4-oxo-6-deoxy-D-glucose. dTDP-glucose <=> dTDP-4-oxo-6-deoxy-D-glucose + H2O (R06513, EC 4.2.1.46). Catalysed by dTDP-glucose 4,6-dehydratase: rfbB (BTRA_1351).
Step 3: dTDP-4-oxo-6-deoxy-D-glucose <=> dTDP-4-dehydro-beta-L-rhamnose (R06514, EC 5.1.3.13). Catalysed by dTDP-4-dehydrorhamnose 3,5-epimerase: rfbC (BTRA_1353).
Step 4: dTDP-4-dehydro-beta-L-rhamnose <=> dTDP-L-rhamnose. dTDP-L-rhamnose + NADP+ <=> dTDP-4-dehydro-beta-L-rhamnose + NADPH + H+ (R02777, EC 1.1.1.133). Catalysed by dTDP-4-dehydrorhamnose reductase: rfbD (BTRA_1354).

## Reaction sequence 13
Step 1: Chorismate <=> Prephenate (R01715, EC 5.4.99.5). Catalysed by chorismate mutase: BTRA_1501; chorismate mutase / prephenate dehydratase: pheA (BTRA_1553).
Step 2: Prephenate <=> Phenylpyruvate. Prephenate <=> Phenylpyruvate + H2O + CO2 (R01373, EC 4.2.1.51, 4.2.1.91). Catalysed by cyclohexadienyl dehydratase: pheC (BTRA_582); chorismate mutase / prephenate dehydratase: pheA.
Step 3: Phenylpyruvate <=> L-Phenylalanine. L-Phenylalanine + 2-Oxoglutarate <=> Phenylpyruvate + L-Glutamate (R00694, EC 2.6.1.57, 2.6.1.9). Catalysed by histidinol-phosphate aminotransferase: hisC; aromatic-amino-acid transaminase: tyrB (BTRA_4088), BTRA_4706, tyrB (BTRA_4957).

## Reaction sequence 14 (genes listed for only part of it)
Step 1: GTP <=> 2,5-Diamino-6-(5-phospho-D-ribosylamino)pyrimidin-4(3H)-one. GTP + 4 H2O <=> Formate + 2,5-Diamino-6-(5-phospho-D-ribosylamino)pyrimidin-4(3H)-one + 2 Orthophosphate (R00425, EC 3.5.4.25). Catalysed by GTP cyclohydrolase II: ribA (BTRA_4162), BTRA_4347; 3,4-dihydroxy 2-butanone 4-phosphate synthase / GTP cyclohydrolase II: ribB (BTRA_1432).
Step 2: 2,5-Diamino-6-(5-phospho-D-ribosylamino)pyrimidin-4(3H)-one <=> 5-Amino-6-(5'-phosphoribosylamino)uracil. 2,5-Diamino-6-(5-phospho-D-ribosylamino)pyrimidin-4(3H)-one + H2O <=> 5-Amino-6-(5'-phosphoribosylamino)uracil + Ammonia (R03459, EC 3.5.4.26). Catalysed by diaminohydroxyphosphoribosylaminopyrimidine deaminase / 5-amino-6-(5-phosphoribosylamino)uracil reductase: ribD (BTRA_1441), ribD (BTRA_4351).
Step 3: 5-Amino-6-(5'-phosphoribosylamino)uracil <=> 5-Amino-6-(5'-phospho-D-ribitylamino)uracil. 5-Amino-6-(5'-phospho-D-ribitylamino)uracil + NADP+ <=> 5-Amino-6-(5'-phosphoribosylamino)uracil + NADPH + H+ (R03458, EC 1.1.1.193). Catalysed by diaminohydroxyphosphoribosylaminopyrimidine deaminase / 5-amino-6-(5-phosphoribosylamino)uracil reductase: ribD.
Step 4: 5-Amino-6-(5'-phospho-D-ribitylamino)uracil <=> 5-Amino-6-(1-D-ribitylamino)uracil. Reaction R07280.
Step 5: New starting compound: D-Ribulose 5-phosphate <=> L-3,4-Dihydroxybutan-2-one 4-phosphate. D-Ribulose 5-phosphate <=> L-3,4-Dihydroxybutan-2-one 4-phosphate + Formate (R07281, EC 4.1.99.12). Catalysed by 3,4-dihydroxy 2-butanone 4-phosphate synthase: ribB (BTRA_3448); 3,4-dihydroxy 2-butanone 4-phosphate synthase / GTP cyclohydrolase II: ribB.
Step 6: 5-Amino-6-(1-D-ribitylamino)uracil + L-3,4-Dihydroxybutan-2-one 4-phosphate <=> 6,7-Dimethyl-8-(D-ribityl)lumazine. 5-Amino-6-(1-D-ribitylamino)uracil + L-3,4-Dihydroxybutan-2-one 4-phosphate <=> 6,7-Dimethyl-8-(D-ribityl)lumazine + 2 H2O + Orthophosphate (R04457, EC 2.5.1.78). Catalysed by 6,7-dimethyl-8-ribityllumazine synthase: ribH (BTRA_1431).
Step 7: 6,7-Dimethyl-8-(D-ribityl)lumazine <=> Riboflavin. 2 6,7-Dimethyl-8-(D-ribityl)lumazine <=> Riboflavin + 5-Amino-6-(1-D-ribitylamino)uracil (R00066, EC 2.5.1.9). Catalysed by riboflavin synthase: ribE (BTRA_1440).
Step 8: Riboflavin <=> FMN. ATP + Riboflavin <=> ADP + FMN (R00549, EC 2.7.1.26). Catalysed by riboflavin kinase / FMN adenylyltransferase: ribF (BTRA_3244).
Step 9: FMN <=> FAD. ATP + FMN <=> Diphosphate + FAD (R00161, EC 2.7.7.2). Catalysed by riboflavin kinase / FMN adenylyltransferase: ribF.

## Reaction sequence 15 (genes listed for only part of it)
Step 1: D-Glyceraldehyde 3-phosphate + Pyruvate <=> 1-Deoxy-D-xylulose 5-phosphate. Pyruvate + D-Glyceraldehyde 3-phosphate <=> 1-Deoxy-D-xylulose 5-phosphate + CO2 (R05636, EC 2.2.1.7). Catalysed by 1-deoxy-D-xylulose-5-phosphate synthase: dxs (BTRA_5670).
Step 2: 1-Deoxy-D-xylulose 5-phosphate <=> 2-C-Methyl-D-erythritol 4-phosphate. 2-C-Methyl-D-erythritol 4-phosphate + NADP+ <=> 1-Deoxy-D-xylulose 5-phosphate + NADPH + H+ (R05688, EC 1.1.1.267). Catalysed by 1-deoxy-D-xylulose-5-phosphate reductoisomerase: dxr (BTRA_1998).
Step 3: 2-C-Methyl-D-erythritol 4-phosphate <=> 4-(Cytidine 5'-diphospho)-2-C-methyl-D-erythritol. 2-C-Methyl-D-erythritol 4-phosphate + CTP <=> 4-(Cytidine 5'-diphospho)-2-C-methyl-D-erythritol + Diphosphate (R05633, EC 2.7.7.60). Catalysed by 2-C-methyl-D-erythritol 4-phosphate cytidylyltransferase: ispD (BTRA_2052).
Step 4: 4-(Cytidine 5'-diphospho)-2-C-methyl-D-erythritol <=> 2-Phospho-4-(cytidine 5'-diphospho)-2-C-methyl-D-erythritol. 4-(Cytidine 5'-diphospho)-2-C-methyl-D-erythritol + ATP <=> 2-Phospho-4-(cytidine 5'-diphospho)-2-C-methyl-D-erythritol + ADP (R05634, EC 2.7.1.148). Catalysed by 4-diphosphocytidyl-2-C-methyl-D-erythritol kinase: ispE (BTRA_103).
Step 5: 2-Phospho-4-(cytidine 5'-diphospho)-2-C-methyl-D-erythritol <=> 2-C-Methyl-D-erythritol 2,4-cyclodiphosphate. 2-Phospho-4-(cytidine 5'-diphospho)-2-C-methyl-D-erythritol <=> 2-C-Methyl-D-erythritol 2,4-cyclodiphosphate + CMP (R05637, EC 4.6.1.12). Catalysed by 2-C-methyl-D-erythritol 2,4-cyclodiphosphate synthase: ispF (BTRA_2053).
Step 6: 2-C-Methyl-D-erythritol 2,4-cyclodiphosphate <=> 1-Hydroxy-2-methyl-2-butenyl 4-diphosphate. 2-C-Methyl-D-erythritol 2,4-cyclodiphosphate + 2 Reduced ferredoxin <=> 1-Hydroxy-2-methyl-2-butenyl 4-diphosphate + H2O + 2 Oxidized ferredoxin (R08689, EC 1.17.7.1). Catalysed by (E)-4-hydroxy-3-methylbut-2-enyl-diphosphate synthase: ispG (BTRA_2192). Alternatively: 1-Hydroxy-2-methyl-2-butenyl 4-diphosphate + H2O + Oxidized flavodoxin <=> 2-C-Methyl-D-erythritol 2,4-cyclodiphosphate + Reduced flavodoxin (R10859, EC 1.17.7.3). Catalysed by (E)-4-hydroxy-3-methylbut-2-enyl-diphosphate synthase: ispG.
Step 7: 1-Hydroxy-2-methyl-2-butenyl 4-diphosphate <=> Isopentenyl diphosphate. 1-Hydroxy-2-methyl-2-butenyl 4-diphosphate + 2 Reduced ferredoxin + 2 H+ <=> Isopentenyl diphosphate + 2 Oxidized ferredoxin + H2O (R05884, EC 1.17.7.4). Catalysed by 4-hydroxy-3-methylbut-2-en-1-yl diphosphate reductase: ispH (BTRA_3232), ispH (BTRA_4924).
Step 8: Isopentenyl diphosphate <=> Dimethylallyl diphosphate. Reaction R01123.

## Reaction sequence 16
Step 1: L-Aspartate <=> 4-Phospho-L-aspartate. Reaction R00480 (BTRA_1909), as in step 1 of reaction sequence 9.
Step 2: 4-Phospho-L-aspartate <=> L-Aspartate 4-semialdehyde. Reaction R02291 (asd), as in step 2 of reaction sequence 9.

Name of this pathway: Biosynthesis of secondary metabolites - Burkholderia thailandensis USAMRU Malaysia #20
KEGG pathway bthm01110
Class: Pathway map
